Lactobacillus delbrueckii subsp. lactis strain KCCM 34717 (Tjmoutinho/Lactobacillus): One carbon pool by folate
Organism: Lactobacillus delbrueckii subsp. lactis
10 reactions and 6 genes.
The model file names no subsystems; reactions are grouped by the subsystem or pathway that their identifiers have in BiGG, VMH, KEGG or MetaCyc, so a group may be only a fragment of its pathway.

- NADP + 5-10-Methylenetetrahydrofolate <-> NADPH + 5-10-Methenyltetrahydrofolate in the cytosol. 5,10-methylenetetrahydrofolate:NADP+ oxidoreductase (EC 1.5.1.5), encoded by 29397_._15_._peg_._381 and 29397_._15_._peg_._381.
- H2O + 5-10-Methenyltetrahydrofolate <-> H+ + 10-Formyltetrahydrofolate in the cytosol. 5,10-Methenyltetrahydrofolate 5-hydrolase(decyclizing) (EC 3.5.4.9), encoded by 29397_._15_._peg_._815 or (29397_._15_._peg_._381 and 29397_._15_._peg_._381).
- ATP + Formate + Tetrahydrofolate <-> ADP + Phosphate + 10-Formyltetrahydrofolate in the cytosol. Formate:tetrahydrofolate ligase (ADP-forming) (EC 6.3.4.3), encoded by 29397_._15_._peg_._815.
- 2 H+ + Tetrahydrofolate + N-Formyl-GAR <-> H2O + 5-10-Methenyltetrahydrofolate + GAR in the cytosol. rxn03005 (EC 2.1.2.2), encoded by 29397_._15_._peg_._368.
- H2O + 5-10-Methenyltetrahydrofolate <-> H+ + 5-Formyltetrahydrofolate in the cytosol. S-Aminomethyldihydrolipoylprotein:(6S)-tetrahydrofolate aminomethyltransferase (ammonia-forming) (EC 2.1.2.10), encoded by 29397_._15_._peg_._368.
- L-Glutamate + 5-Formyltetrahydrofolate <-> H+ + Tetrahydrofolate + N-Formyl-L-glutamate in the cytosol. 5-Formyltetrahydrofolate:L-glutamate N-formiminotransferase (EC 2.1.2.5), encoded by 29397_._15_._peg_._393.
- NADP + Tetrahydrofolate <-> NADPH + H+ + Dihydrofolate in the cytosol. 5,6,7,8-Tetrahydrofolate:NADP+ oxidoreductase (EC 1.5.1.3), encoded by 29397_._15_._peg_._1032.
- NADP + Dihydrofolate <-> NADPH + H+ + Folate in the cytosol. Dihydrofolate:NADP+ oxidoreductase (EC 1.5.1.3), encoded by 29397_._15_._peg_._1032.
- ATP + 5-Formyltetrahydrofolate -> ADP + Phosphate + 5-10-Methenyltetrahydrofolate in the cytosol. 5-Formyltetrahydrofolate cyclo-ligase (ADP-forming) (EC 6.3.3.2), encoded by 29397_._15_._peg_._430.
- NADH + H+ + 5-10-Methylenetetrahydrofolate -> NAD + 5-Methyltetrahydrofolate in the cytosol. 5-methyltetrahydrofolate:NAD+ oxidoreductase (EC 1.5.1.20), no gene assigned.

Genes: 29397_._15_._peg_._381, 29397_._15_._peg_._393, 29397_._15_._peg_._815, 29397_._15_._peg_._430, 29397_._15_._peg_._368, 29397_._15_._peg_._1032